One subsystem of AGORA2 Aeromonas hydrophila 14, a genome-scale metabolic model of Aeromonas hydrophila 14, version 2.01: 4 reactions and 2 genes.

- alpha,beta-Dihydroxyethyl-ThDP + formaldehyde <-> glycerone + H+ + Thiamine diphosphate in the cytosol. alpha,beta-Dihydroxyethyl-TPP:formaldehyde glycolaldehydetransferase, encoded by WP_017765158.1.
- formaldehyde + D-xylulose 5-phosphate(2-) <-> glycerone + Glyceraldehyde 3-phosphate in the cytosol. D-Xylulose-5-phosphate:formaldehyde glycolaldehydetransferase, encoded by WP_017765158.1.
- hydroxymethylglutathione + NAD+ <-> S-formylglutathionate(1-) + H+ + NADH in the cytosol. formaldehyde dehydrogenase (EC 1.1.1, 1.1.1.284), encoded by IC34_RS11405.
- S-(hydroxymethyl)glutathione(1-) + NADP+ <-> S-formylglutathionate(1-) + H+ + NADPH in the cytosol. S-(hydroxymethyl)glutathione:NADP+ oxidoreductase (EC 1.1.1.284), encoded by IC34_RS11405.

Genes: WP_017765158.1, IC34_RS11405

Subsystem: Methane metabolism